One subsystem of EMBL GEMs Helicobacter pylori 26695, a genome-scale metabolic model of Helicobacter pylori 26695: 11 reactions and 12 genes.
The model file names no subsystems; reactions are grouped by the subsystem or pathway that their identifiers have in BiGG, VMH, KEGG or MetaCyc, so a group may be only a fragment of its pathway.

1. Alcohol dehydrogenase (ethanol, NADP), EC 1.1.1.1, 1.1.1.184, 1.1.1.2
   Ethanol + NADP+ <=> Acetaldehyde + H+ + NADPH  (cytosol)
   Genes: NP_207895.1

2. Enolase, EC 4.2.1.11
   D-Glycerate 2-phosphate <=> H2O + Phosphoenolpyruvate  (cytosol)
   Genes: NP_206953.1

3. Fructose-bisphosphate aldolase, EC 4.1.2.13
   D-Fructose 1,6-bisphosphate <=> Dihydroxyacetone phosphate + Glyceraldehyde 3-phosphate  (cytosol)
   Genes: NP_206975.1

4. Triose-phosphate isomerase, EC 5.3.1.1
   Dihydroxyacetone phosphate <=> Glyceraldehyde 3-phosphate  (cytosol)
   Genes: NP_206993.1

5. Glyceraldehyde-3-phosphate dehydrogenase, EC 1.2.1.59
   Glyceraldehyde 3-phosphate + NAD+ + Phosphate <=> 3-Phospho-D-glyceroyl phosphate + H+ + NADH  (cytosol)
   Genes: NP_207713.1 or NP_208138.1

6. Phosphoglycerate kinase, EC 2.7.2.3
   3-Phospho-D-glycerate + ATP <=> 3-Phospho-D-glyceroyl phosphate + ADP  (cytosol)
   Genes: NP_208137.1

7. Fructose-bisphosphatase, EC 3.1.3.11
   D-Fructose 1,6-bisphosphate + H2O => D-Fructose 6-phosphate + Phosphate  (cytosol)
   Genes: NP_208176.1

8. Glucose-6-phosphate isomerase, EC 5.3.1.9
   D-Glucose 6-phosphate <=> D-Fructose 6-phosphate  (cytosol)
   Genes: NP_207957.1

9. Hexokinase (D-glucose:ATP), EC 2.7.1.2
   ATP + D-Glucose => ADP + D-Glucose 6-phosphate + H+  (cytosol)
   Genes: NP_207894.1

10. Phosphoglycerate mutase, EC 5.4.2.12
   D-Glycerate 2-phosphate <=> 3-Phospho-D-glycerate  (cytosol)
   Genes: NP_207765.1

11. Phosphoenolpyruvate synthase, EC 2.7.9.2
   ATP + H2O + Pyruvate => AMP + 2 H+ + Phosphoenolpyruvate + Phosphate  (cytosol)
   Genes: NP_206921.1

Subsystem: Glycolysis / Gluconeogenesis